Fructose and mannose metabolism in Lactobacillus delbrueckii subsp. allosunkii
Subsystem of Lactobacillus delbrueckii subsp. sunkii strain JCM 17838 (Tjmoutinho/Lactobacillus), a genome-scale metabolic model of Lactobacillus delbrueckii subsp. allosunkii. It holds 7 reactions and 7 genes.
The model file names no subsystems; reactions are grouped by the subsystem or pathway that their identifiers have in BiGG, VMH, KEGG or MetaCyc, so a group may be only a fragment of its pathway.

reaction | equation | compartment | EC | gene rule | PMID
rxn02262_c: ATP:6-deoxy-L-galactose 1-phosphotransferase | ATP + L-Fucose <-> ADP + H+ + L-Fucose 1-phosphate | cytosol | 2.7.1.52 | 1050107_._3_._peg_._1829 | -
rxn00627_c: ATP:D-fructose 1-phosphotransferase | ATP + D-Fructose <-> ADP + H+ + D-fructose-1-phosphate | cytosol | 2.7.1.3 | 1050107_._3_._peg_._1698 | -
rxn01492_c: ATP:D-fructose-1-phosphate 6-phosphotransferase | ATP + D-fructose-1-phosphate <-> ADP + H+ + D-fructose-1,6-bisphosphate | cytosol | 2.7.1.56 | 1050107_._3_._peg_._1829 or 1050107_._3_._peg_._1603 | -
rxn01870_c: D-Fructose 1-phosphate D-glyceraldehyde-3-phosphate-lyase | D-fructose-1-phosphate <-> Glycerone-phosphate + D-Glyceraldehyde | cytosol | 4.1.2.13 | 1050107_._3_._peg_._1410 | -
rxn01621_c: L-Rhamnulose-1-phosphate lactaldehyde-lyase | L-Rhamnulose 1-phosphate <-> Glycerone-phosphate + L-Lactaldehyde | cytosol | 4.1.2.19 | 1050107_._3_._peg_._556 | -
rxn00780_c: ATP:D-glyceraldehyde 3-phosphotransferase | ATP + D-Glyceraldehyde <-> ADP + H+ + Glyceraldehyde3-phosphate | cytosol | 2.7.1.28 | 1050107_._3_._peg_._981 | -
rxn01329_c: D-Mannose 6-phosphate 1,6-phosphomutase | D-mannose-6-phosphate <-> D-Mannose1-phosphate | cytosol | 5.4.2.8 | 1050107_._3_._peg_._1617 | -

Genes: 1050107_._3_._peg_._981, 1050107_._3_._peg_._1829, 1050107_._3_._peg_._1603, 1050107_._3_._peg_._1698, 1050107_._3_._peg_._1410, 1050107_._3_._peg_._556, 1050107_._3_._peg_._1617